One subsystem of AGORA2 Escherichia coli BCE007 MS 11, a genome-scale metabolic model of Escherichia coli BCE007 MS 11, version 2.01: 43 reactions and 59 genes.

1. 1-Pyrroline-4-hydroxy-2-carboxylate aminohydrolase (decyclizing), EC 3.5.4.22
   1-Pyrroline-4-hydroxy-2-carboxylate + H2O + H+ <=> 2,5-Dioxopentanoate + Ammonium  (cytosol)
   Genes: ECBCE007MS11_RS22155

2. 5-deoxyadenosine nuclosidase
   5-Deoxyadenosine + H2O => 5-deoxyribose + Adenine  (cytosol)

3. acetylornithine transaminase, EC 2.6.1.11
   N(2)-acetyl-L-ornithine + 2-Oxoglutarate <=> 2-acetamido-5-oxopentanoate + L-glutamate  (cytosol)
   Genes: 1116113.3.4520_7.peg

4. glutamate 5-kinase, EC 2.7.2.11
   ATP + L-glutamate => ADP + L-Glutamate 5-phosphate  (cytosol)
   Genes: 1116113.3.348.peg

5. Glutamate-5-semialdehyde dehydrogenase, reversible, EC 1.2.1.41
   L-Glutamate 5-phosphate + H+ + NADPH <=> L-Glutamate 5-semialdehyde + NADP+ + phosphate  (cytosol)
   Genes: 1116113.3.349.peg

6. ornithine transacetylase, EC 2.3.1.35
   N(2)-acetyl-L-ornithine + L-glutamate <=> N-acetyl-L-glutamate(2-) + Ornithine  (cytosol)
   Genes: 1116113.3.4519.peg

7. acetylglutamate kinase, EC 2.7.2.8
   N-acetyl-L-glutamate(2-) + ATP => N-acetyl-L-gamma-glutamyl phosphate(3-) + ADP  (cytosol)
   Genes: (ECBCE007MS11_RS04180 or WP_001295507.1) or (WP_001295507.1 or ECBCE007MS11_RS04180)

8. L-Arginine:glycine amidinotransferase
   4-Aminobutanoate + L-arginine <=> 4-Guanidinobutanoate + Ornithine  (cytosol)
   Genes: ECBCE007MS11_RS04240 or ECBCE007MS11_RS24265 or ECBCE007MS11_RS19670 or ECBCE007MS11_RS12010

9. 4-Guanidinobutanoate amidinohydrolase
   4-Guanidinobutanoate + H2O <=> 4-Aminobutanoate + Urea  (cytosol)
   Genes: WP_001301240.1 or ECBCE007MS11_RS22490

10. Adenosylmethionine Decarboxylase, EC 4.1.1.50
   S-Adenosyl-L-methionine + H+ => S-Adenosylmethioninamine + CO2  (cytosol)
   Genes: ECBCE007MS11_RS23730

11. allophanate hydrolase, EC 3.5.1.54
   Allophanate + H2O + 3 H+ => 2 CO2 + 2 Ammonium  (cytosol)
   Genes: ECBCE007MS11_RS20275 and ECBCE007MS11_RS20270

12. amidase, EC 3.5.1.4
   4-Guanidinobutanamide + H2O => 4-Guanidinobutanoate + Ammonium  (cytosol)
   Genes: ECBCE007MS11_RS23205

13. amidase, EC 3.5.1.4
   H2O + 2-Phenylacetamide => Ammonium + phenylacetate  (cytosol)
   Genes: ECBCE007MS11_RS23205

14. amidase, EC 3.5.1.4
   Acetamide + H2O => Acetate + Ammonium  (cytosol)
   Genes: ECBCE007MS11_RS23205

15. amidase, EC 3.5.1.4
   Acrylamide + H2O => acrylate + Ammonium  (cytosol)
   Genes: ECBCE007MS11_RS23205

16. arginine decarboxylase, EC 4.1.1.19
   L-arginine + H+ => agmatinium(2+) + CO2  (cytosol)
   Genes: ECBCE007MS11_RS03355 or ECBCE007MS11_RS09535 or (WP_001295380.1 or WP_000978651.1)

17. agmatinase, EC 3.5.3.11
   agmatinium(2+) + H2O => Putrescine + Urea  (cytosol)
   Genes: ECBCE007MS11_RS09545 or WP_000105561.1

18. Spermidine:putrescine 4-aminobutyltransferase
   Putrescine + Spermidine <=> trimethylenediaminium + Homospermidine  (cytosol)
   Genes: WP_001295694.1 or ECBCE007MS11_RS04285

19. Putrescine:putrescine 4-aminobutyltransferase (ammonia-forming)
   2 Putrescine <=> Homospermidine + Ammonium  (cytosol)
   Genes: WP_001295694.1 or ECBCE007MS11_RS04285

20. Putrescine Transaminase, EC 2.6.1.29
   2-Oxoglutarate + Putrescine => 4-Aminobutanal + L-glutamate  (cytosol)
   Genes: ECBCE007MS11_RS08250 or WP_001301395.1

21. Arginine racemase
   L-arginine <=> D-arginine  (cytosol)
   Genes: ECBCE007MS11_RS12500 or ECBCE007MS11_RS04750

22. Arginine succinyltransferase, EC 2.3.1.109
   L-arginine + Succinyl-CoA => CoA + H+ + N2-Succinyl-L-arginine  (cytosol)
   Genes: WP_000989428.1 or ECBCE007MS11_RS15480

23. Succinylarginine dihydrolase, EC 2.6.1.69
   2 H2O + 2 H+ + N2-Succinyl-L-arginine => CO2 + 2 Ammonium + N2-Succinyl-L-ornithine  (cytosol)
   Genes: WP_000995016.1 or ECBCE007MS11_RS15490

24. Succinylornithine transaminase, EC 2.6.1.81
   2-Oxoglutarate + N2-Succinyl-L-ornithine => L-glutamate + N2-Succinyl-L-glutamate 5-semialdehyde  (cytosol)
   Genes: ECBCE007MS11_RS15475

25. Succinylglutamic semialdehyde dehydrogenase, EC 1.2.1.71
   H2O + NAD+ + N2-Succinyl-L-glutamate 5-semialdehyde => 2 H+ + NADH + N2-Succinyl-L-glutamate  (cytosol)
   Genes: ECBCE007MS11_RS15485

26. Succinylglutamate desuccinylase, EC 3.5.1.96
   H2O + N2-Succinyl-L-glutamate => L-glutamate + Succinate  (cytosol)
   Genes: (WP_000368506.1 or ECBCE007MS11_RS15495) or (WP_000368506.1 or ECBCE007MS11_RS15495)

27. Carbamate kinase
   ATP + CO2 + Ammonium => ADP + Carbamoyl phosphate + 2 H+  (cytosol)
   Genes: ECBCE007MS11_RS21630 or WP_000855376.1

28. N-acetylornithine carbamoyltransferase, EC 2.1.3.9
   N(2)-acetyl-L-ornithine + Carbamoyl phosphate => N-Acetyl-L-citrulline + phosphate  (cytosol)
   Genes: ECBCE007MS11_RS12005 or WP_000098614.1 or ECBCE007MS11_RS09555 or WP_000087280.1

29. Creatinine iminohydrolase
   creatinine + H2O + H+ <=> N-Methylhydantoin + Ammonium  (cytosol)
   Genes: WP_001176295.1 or ECBCE007MS11_RS17220

30. L-Erythro-4-Hydroxyglutamate:2-Oxoglutarate Aminotransferase, EC 2.6.1.1
   2-Oxoglutarate + erythro-4-hydroxy-L-glutamate(1-) => 4-hydroxy-2-oxoglutarate(2-) + L-glutamate  (cytosol)
   Genes: WP_000462687.1 or ECBCE007MS11_RS19150

31. 2-dehydro-3-deoxy-phosphogluconate aldolase, EC 4.1.2.14
   4-hydroxy-2-oxoglutarate(2-) <=> glyoxylate + Pyruvate  (cytosol)
   Genes: (ECBCE007MS11_RS14950 and ECBCE007MS11_RS14950) or ECBCE007MS11_RS14950

32. gamma-glutamyl-gamma aminobutyric acid dehydrogenase, EC 1.2.1.-
   gamma-glutamyl-gamma-butyraldehyde + H2O + NADP+ <=> gamma-glutamyl-gamma aminobutyric acid + 2 H+ + NADPH  (cytosol)
   Genes: ECBCE007MS11_RS17095 or (ECBCE007MS11_RS06520 or WP_000799956.1)

33. Gamma-glutamyl-gamma aminobutyric acid dehydrogenase, NAD, EC 1.2.1.-
   gamma-glutamyl-gamma-butyraldehyde + H2O + NAD+ <=> gamma-glutamyl-gamma aminobutyric acid + 2 H+ + NADH  (cytosol)
   Genes: ECBCE007MS11_RS17095 or (ECBCE007MS11_RS06520 or WP_000799956.1)

34. S-Adenosyl-L-methionine:[myelin-basic-protein]-arginine N-omega methyltransferase
   S-Adenosyl-L-methionine + [Myeline basic protein] L-arginine <=> S-Adenosyl-L-homocysteine + H+ + [Myeline basic protein] N(omega)-methyl-L-arginine  (cytosol)
   Genes: WP_000096011.1

35. methylthioadenosine nucleosidase, EC 3.2.2.16
   5-Methylthioadenosine + H2O => 5-Methylthio-D-ribose + Adenine  (cytosol)
   Genes: ECBCE007MS11_RS23530 and ECBCE007MS11_RS23530

36. L-ProlineNADP+ 5-oxidoreductase, EC 1.5.1.2
   NADP+ + L-proline <=> 1-Pyrroline-5-carboxylate + 2 H+ + NADPH  (cytosol)
   Genes: WP_001295331.1 or ECBCE007MS11_RS22285

37. L-ProlineNAD+ 5-Oxidoreductase, EC 1.5.1.2, 1.5.99.8
   NAD+ + L-proline => 1-Pyrroline-5-carboxylate + 2 H+ + NADH  (cytosol)
   Genes: WP_001295331.1 or ECBCE007MS11_RS22285

38. Proline Dehydrogenase, EC 1.5.-.-, 1.5.99.8
   FAD + L-proline => 1-Pyrroline-5-carboxylate + FADH2 + H+  (cytosol)
   Genes: ECBCE007MS11_RS18730

39. Proline dehydrogenase (trans-4-Hydroxy-L-proline), EC 1.5.99.8
   trans-4-hydroxy-L-proline + FAD <=> L-1-Pyrroline-3-hydroxy-5-carboxylate + FADH2 + H+  (cytosol)
   Genes: ECBCE007MS11_RS18730

40. Glutathionylspermidine amidase, EC 3.5.1.78
   Glutathionylspermidine + H2O => Reduced glutathione + Spermidine  (cytosol)
   Genes: ECBCE007MS11_RS08625

41. Glutathionylspermidine synthetase, EC 6.3.1.8
   ATP + Reduced glutathione + Spermidine => ADP + Glutathionylspermidine + H+ + phosphate  (cytosol)
   Genes: ECBCE007MS11_RS08625

42. Spermidine acetyltransferase, EC 2.3.1.57
   Acetyl-CoA + Spermidine => N(1)-acetylspermidinium(2+) + CoA + H+  (cytosol)
   Genes: ECBCE007MS11_RS16275 or WP_001138581.1

43. Spermidine acetyltransferase (N8), EC 2.3.1.57, 2.6.1.29
   Acetyl-CoA + Spermidine => CoA + H+ + N(8)-acetylspermidinium(2+)  (cytosol)
   Genes: ECBCE007MS11_RS16275 or WP_001138581.1

Genes: ECBCE007MS11_RS22155, WP_001301240.1, ECBCE007MS11_RS22490, ECBCE007MS11_RS04180, WP_001295507.1, ECBCE007MS11_RS12005, WP_000098614.1, ECBCE007MS11_RS09555, WP_000087280.1, 1116113.3.4520_7.peg, ECBCE007MS11_RS23730, ECBCE007MS11_RS09545, WP_000105561.1, ECBCE007MS11_RS20275, ECBCE007MS11_RS20270, ECBCE007MS11_RS23205, ECBCE007MS11_RS04240, ECBCE007MS11_RS24265, ECBCE007MS11_RS19670, ECBCE007MS11_RS12010, ECBCE007MS11_RS03355, ECBCE007MS11_RS09535, WP_001295380.1, WP_000978651.1, ECBCE007MS11_RS12500, ECBCE007MS11_RS04750, WP_000989428.1, ECBCE007MS11_RS15480, ECBCE007MS11_RS21630, WP_000855376.1, WP_001176295.1, ECBCE007MS11_RS17220, ECBCE007MS11_RS14950, WP_000462687.1, ECBCE007MS11_RS19150, 1116113.3.349.peg, ECBCE007MS11_RS17095, ECBCE007MS11_RS06520, WP_000799956.1, 1116113.3.348.peg, ECBCE007MS11_RS08625, WP_000096011.1, ECBCE007MS11_RS23530, 1116113.3.4519.peg, WP_001295331.1, ECBCE007MS11_RS22285, ECBCE007MS11_RS18730, WP_001295694.1, ECBCE007MS11_RS04285, ECBCE007MS11_RS08250, WP_001301395.1, WP_000995016.1, ECBCE007MS11_RS15490, WP_000368506.1, ECBCE007MS11_RS15495, ECBCE007MS11_RS15485, ECBCE007MS11_RS15475, ECBCE007MS11_RS16275, WP_001138581.1

Subsystem: Arginine and proline metabolism